A KEGG organism pathway
Organism: Alteromonas sp. RKMC-009 (Prokaryotes > Bacteria > other Gammaproteobacteria > Alteromonas)
Derived from the reference map by orthology, which does not show that the pathway is active here.

[Reactions]
  alpha-Aminopropiononitrile => Alanine. alpha-Aminopropiononitrile + 2 H2O <=> Alanine + Ammonia (R03542, EC 3.5.5.1). Catalysed by nitrilase: DS731_20315, DS731_01015.
  gamma-Amino-gamma-cyanobutanoate => Glutamate. gamma-Amino-gamma-cyanobutanoate + 2 H2O <=> Glutamate + Ammonia (R01887, EC 3.5.5.1). Catalysed by nitrilase: DS731_20315, DS731_01015.
  L-Asparagine => L-Aspartate. L-Asparagine + H2O <=> L-Aspartate + Ammonia (R00485, EC 3.5.1.1). Catalysed by L-asparaginase: ansA (DS731_09670); L-asparaginase / beta-aspartyl-peptidase: DS731_12120.
  3-Cyano-L-alanine => gamma-Glutamyl-beta-cyanoalanine. 3-Cyano-L-alanine + L-Glutamate <=> gamma-Glutamyl-beta-cyanoalanine + H2O (R03970, EC 2.3.2.2). Catalysed by gamma-glutamyltranspeptidase / glutathione hydrolase: DS731_13000, ggt (DS731_13005), ggt (DS731_11620), ggt (DS731_18415), ggt (DS731_19060).
  3-Aminopropiononitrile => gamma-Glutamyl-beta-aminopropiononitrile. 3-Aminopropiononitrile + L-Glutamate <=> gamma-Glutamyl-beta-aminopropiononitrile + H2O (R03971, EC 2.3.2.2). Catalysed by gamma-glutamyltranspeptidase / glutathione hydrolase: DS731_13000, ggt.
  Dhurrin => (S)-4-Hydroxymandelonitrile. Dhurrin + H2O <=> (S)-4-Hydroxymandelonitrile + beta-D-Glucose (R10035, EC 3.2.1.21). Catalysed by beta-glucosidase: DS731_05215, DS731_00665, DS731_01105, DS731_17565, DS731_16565; beta-glucosidase: DS731_01445, DS731_05220.
  Glycine <=> L-Serine. 5,10-Methylenetetrahydrofolate + Glycine + H2O <=> Tetrahydrofolate + L-Serine (R00945, EC 2.1.2.1). Catalysed by glycine hydroxymethyltransferase: DS731_15005, DS731_14175.
  Prunasin => Mandelonitrile. Prunasin + H2O <=> Mandelonitrile + D-Glucose (R02558, EC 3.2.1.21). Catalysed by beta-glucosidase: DS731_05215, DS731_00665, DS731_01105, DS731_17565, DS731_16565; beta-glucosidase: DS731_01445, DS731_05220.
  Amygdalin => Prunasin. Prunasin + D-Glucose <=> Amygdalin + H2O (R02985, EC 3.2.1.21). Catalysed by beta-glucosidase: DS731_05215, DS731_00665, DS731_01105, DS731_17565, DS731_16565; beta-glucosidase: DS731_01445, DS731_05220.
  Lotaustralin => (2R)-2-Hydroxy-2-methylbutanenitrile. Lotaustralin + H2O <=> (2R)-2-Hydroxy-2-methylbutanenitrile + beta-D-Glucose (R10039, EC 3.2.1.21). Catalysed by beta-glucosidase: DS731_05215, DS731_00665, DS731_01105, DS731_17565, DS731_16565; beta-glucosidase: DS731_01445, DS731_05220.
  Linamarin => Acetone cyanohydrin. Linamarin + H2O <=> Acetone cyanohydrin + beta-D-Glucose (R10040, EC 3.2.1.21). Catalysed by beta-glucosidase: DS731_05215, DS731_00665, DS731_01105, DS731_17565, DS731_16565; beta-glucosidase: DS731_01445, DS731_05220.

The pathway described above: Cyanoamino acid metabolism - Alteromonas sp. RKMC-009
KEGG pathway alr00460
Class: Metabolism > Metabolism of other amino acids
